A KEGG organism pathway
Organism: Caulifigura coniformis (Prokaryotes > Bacteria > Planctomycetota > Caulifigura)
Derived from the reference map by orthology, which does not show that the pathway is active here.
Only part of this genome's gene assignments is listed here.

## Reaction sequence 1
Step 1: Sulfate => Adenylyl sulfate. ATP + Sulfate <=> Diphosphate + Adenylyl sulfate (R00529, EC 2.7.7.4). Catalysed by sulfate adenylyltransferase: sat (Pan44_41870).
Step 2: Adenylyl sulfate => 3'-Phosphoadenylyl sulfate. ATP + Adenylyl sulfate <=> ADP + 3'-Phosphoadenylyl sulfate (R00509, EC 2.7.1.25). Catalysed by adenylylsulfate kinase: cysC (Pan44_32650).
Step 3: 3'-Phosphoadenylyl sulfate => Sulfite. Thioredoxin + 3'-Phosphoadenylyl sulfate <=> Thioredoxin disulfide + Sulfite + Adenosine 3',5'-bisphosphate (R02021, EC 1.8.4.8). Catalysed by phosphoadenosine phosphosulfate reductase: cysH (Pan44_00610).
Step 4: Sulfite => Hydrogen sulfide. Hydrogen sulfide + 6 Oxidized ferredoxin + 3 H2O <=> Sulfite + 6 Reduced ferredoxin + 6 H+ (R00859, EC 1.8.7.1). Catalysed by sulfite reductase (ferredoxin): sir (Pan44_44930).

## Further reactions
  Hydrogen sulfide => L-Cysteine. O-Acetyl-L-serine + Hydrogen sulfide <=> L-Cysteine + Acetate (R00897, EC 2.5.1.47). Catalysed by cysteine synthase: cysK1 (Pan44_35230).

Name of this pathway: Sulfur cycle - Caulifigura coniformis
KEGG pathway ccos01320
Class: Pathway map

Sulfur is one of the six most common chemical elements CHNOPS that constitute living organisms. This map shows a biogeochemical cycle of sulfur compounds and how different microorganisms are responsible for chemical transformations under different environments including atmospheric, hydrospheric and lithospheric environments. Details of chemical reactions and responsible enzymes are shown in map00920 for Sulfur metabolism. Here chemical transformations are represented by KEGG modules, including sulfur reduction from elemental sulfur to hydrogen sulfide by sulfur-reducing bacteria and archaea, sulfide oxidation from hydrogen sulfide to elemental sulfur by sulfur-oxidizing phototrophs, sulfur oxidataion from thiosulfate to sulfate by sulfur-oxidizing chemotrophs, dissimilatory sulfate reduction by sulfate-reducing bacteria and archaea, and assimilatory sulfate reduction by both prokaryotes and eukaryotes excluding animals.

## Modules complete in this genome
  Cysteine biosynthesis, serine => cysteine (M00021)
  Assimilatory sulfate reduction, sulfate => H2S (M00176)
